One subsystem of Path2Models BMID000000141740, a genome-scale metabolic model of Catenulispora acidiphila (strain DSM 44928 / NRRL B-24433 / NBRC 102108 / JCM 14897): 25 reactions and 47 genes.
The model assigns no subsystems; reactions are grouped by the KEGG pathway of their KEGG reaction, so a group may be only a fragment of its pathway. Arrows are two-way because the pipeline did not curate directions.

- beta-D-fructofuranose 6-phosphate(2-) <-> alpha-D-glucose 6-phosphate(2-) in the intracellular. alpha-D-Glucose 6-phosphate ketol-isomerase (EC 5.3.1.9), encoded by Caci_7561 or MetaCyc_GI6Z_7607_MONOMER.
- H(+) + alpha-D-glucose 6-phosphate(2-) + ADP <-> ATP + alpha-D-glucose in the intracellular. ATP:alpha-D-glucose 6-phosphotransferase (EC 2.7.1.1, 2.7.1.2), encoded by Caci_0661 or Caci_2260 or Caci_5908 or Caci_6063.
- sucrose + H2O <-> beta-D-fructofuranose + alpha-D-glucose in the intracellular. sucrose alpha-glucohydrolase (EC 3.2.1.20, 3.2.1.21, 3.2.1.22, 3.2.1.26, 3.2.1.48), encoded by Caci_2111 or Caci_3700 or Caci_5858 or Caci_6968 or Caci_8467.
- H2O + D-glucoside <-> a primary alcohol + alpha-D-glucose in the intracellular. D-Glucoside glucohydrolase (EC 3.2.1.21), encoded by Caci_1349 or Caci_2517 or Caci_3818 or Caci_3845 or Caci_4099 or Caci_4677 or Caci_4940 or Caci_5333 or Caci_5444 or Caci_6130.
- starch + H2O <-> starch + alpha-D-glucose in the intracellular. 1,4-alpha-D-Glucan glucohydrolase (EC 3.2.1.10, 3.2.1.3), encoded by Caci_7155.
- linear maltodextrin <-> starch in the intracellular. 1,4-alpha-D-Glucan:1,4-alpha-D-glucan 6-alpha-D-(1,4-alpha-D-glucano)-transferase (EC 2.4.1.18), encoded by Caci_3771.
- maltose + H2O <-> 2 alpha-D-glucose in the intracellular. maltose glucohydrolase (EC 3.2.1.20), encoded by Caci_2111 or Caci_3700 or Caci_5858 or Caci_6968 or Caci_8467.
- H2O + alpha-D-glucose 6-phosphate(2-) <-> phosphate + alpha-D-glucose in the intracellular. alpha-D-Glucose 6-phosphate phosphohydrolase (EC 3.1.3.9), encoded by Caci_0661 or Caci_2260 or Caci_5908 or Caci_6063.
- H(+) + ADP + beta-D-fructofuranose 6-phosphate(2-) <-> beta-D-fructofuranose + ATP in the intracellular. ATP:D-fructose 6-phosphotransferase (EC 2.7.1.1, 2.7.1.4), encoded by Caci_5753.
- H(+) + UDP + alpha,alpha-trehalose 6-phosphate(2-) <-> alpha-D-glucose 6-phosphate(2-) + UDP-D-glucose(2-) in the intracellular. UDPglucose:D-glucose-6-phosphate 1-alpha-D-glucosyltransferase (EC 2.4.1.15), encoded by Caci_2546 or Caci_2644 or Caci_3724 or MetaCyc_GI6Z_2572_MONOMER or MetaCyc_GI6Z_2670_MONOMER or MetaCyc_GI6Z_3754_MONOMER.
- alpha-D-glucose 6-phosphate(2-) <-> alpha-D-glucose 1-phosphate(2-) in the intracellular. alpha-D-Glucose 1-phosphate 1,6-phosphomutase (EC 5.4.2.10, 5.4.2.2, 5.4.2.5, 5.4.2.6, 5.4.2.8), encoded by MetaCyc_GI6Z_810_MONOMER.
- H(+) + diphosphate(3-) + UDP-D-glucose(2-) <-> H(+) + UTP (3-) + alpha-D-glucose 1-phosphate(2-) in the intracellular. UTP:alpha-D-glucose-1-phosphate uridylyltransferase (EC 2.7.7.9), encoded by Caci_0112 or Caci_2547 or MetaCyc_GI6Z_114_MONOMER.
- H(+) + diphosphate(3-) + CDP-D-glucose(2-) <-> H(+) + CTP(3-) + alpha-D-glucose 1-phosphate(2-) in the intracellular. CTP:alpha-D-glucose-1-phosphate cytidylyltransferase (EC 2.7.7.33), no gene assigned.
- H2O + UDP-D-glucose(2-) + 2 NAD(+) <-> 3 H(+) + 2 NADH(2-) + UDP-alpha-D-glucuronate(3-) in the intracellular. UDP-glucose:NAD+ 6-oxidoreductase (EC 1.1.1.22), encoded by Caci_7670 or MetaCyc_GI6Z_7691_MONOMER or MetaCyc_GI6Z_7721_MONOMER.
- UDP + linear maltodextrin <-> UDP-D-glucose(2-) + linear maltodextrin in the intracellular. UDP-glucose:glycogen 4-alpha-D-glucosyltransferase (EC 2.4.1.11), encoded by Caci_3232.
- maltose <-> D-glucopyranose + linear maltodextrin in the intracellular. 1,4-alpha-D-Glucan:1,4-alpha-D-glucan 4-alpha-D-glycosyltransferase (EC 2.4.1.25), encoded by Caci_2111 or Caci_3700 or Caci_5858 or Caci_6968 or Caci_8467.
- H2O + alpha,alpha-trehalose 6-phosphate(2-) <-> alpha,alpha-trehalose + phosphate in the intracellular. Trehalose-6-phosphate phosphohydrolase (EC 3.1.3.12), encoded by Caci_4324 or MetaCyc_GI6Z_3741_MONOMER or MetaCyc_GI6Z_4354_MONOMER.
- 2 H(+) + alpha,alpha-trehalose 6-phosphate(2-) + Protein histidine <-> alpha,alpha-trehalose + Protein N(pi)-phospho-L-histidine in the intracellular. R02780 (EC 2.7.1.69), encoded by Caci_8114.
- 2 H(+) + maltose 6'-phosphate(2-) + Protein histidine <-> maltose + Protein N(pi)-phospho-L-histidine in the intracellular. Protein-N(pai)-phosphohistidine:sugar N(pai)-phosphotransferase (EC 2.7.1.69), encoded by Caci_8114.
- beta-D-glucose 1-phosphate(2-) <-> beta-D-glucose 6-phosphate(2-) in the intracellular. beta-D-Glucose 1-phosphate 1,6-phosphomutase (EC 5.4.2.6), no gene assigned.
- H2O + Pectate <-> alpha-D-galacturonate + Pectate in the intracellular. Poly(1,4-alpha-D-galacturonate) galacturonohydrolase (EC 3.2.1.15, 3.2.1.67), encoded by Caci_3629.
- H2O + Cellulose <-> beta-D-glucose + Cellulose in the intracellular. 1,4-beta-D-Glucan glucohydrolase (EC 3.2.1.21), encoded by Caci_1349 or Caci_2517 or Caci_3818 or Caci_3845 or Caci_4099 or Caci_4677 or Caci_4940 or Caci_5333 or Caci_5444 or Caci_6130.
- H2O + cellobiose <-> 2 beta-D-glucose in the intracellular. cellobiose glucohydrolase (EC 3.2.1.21), encoded by Caci_1349 or Caci_2517 or Caci_3818 or Caci_3845 or Caci_4099 or Caci_4677 or Caci_4940 or Caci_5333 or Caci_5444 or Caci_6130.
- H2O + Cellulose <-> cellobiose + Cellulose in the intracellular. 1,4-(1,3;1,4)-beta-D-Glucan 4-glucanohydrolase (EC 3.2.1.4, 3.2.1.91), encoded by Caci_3602 or Caci_4214 or Caci_6555.
- H2O + 1,4-beta-D-Xylan <-> D-xylose + 1,4-beta-D-Xylan in the intracellular. D-xylose xylohydrolase (EC 3.2.1.37), encoded by Caci_3822.

Subsystem: Starch and sucrose metabolism